One subsystem of bin_38 (hariszaf/microbetag), a genome-scale metabolic model of an organism or community that the file does not name: 29 reactions and 1 gene.
The model file names no subsystems; reactions are grouped by the subsystem or pathway that their identifiers have in BiGG, VMH, KEGG or MetaCyc, so a group may be only a fragment of its pathway.

1. MNXR19104
   Chsterol c + NAD+ → Cholest-4-en-3-one + H+ + NADH  (cytosol)
   Genes: bin_38_peg_1224

2. MNXR19061
   Cholest-4-en-3-one + NADH + O2 → H+ + H2O + 26-Hydroxycholest-4-en-3-one + NAD+  (cytosol)

3. CYP2
   26-Hydroxycholest-4-en-3-one + NAD+ → H+ + NADH + 26-Oxocholest-4-en-3-one  (cytosol)

4. CYP3
   H+ + NADH + O2 + 26-Oxocholest-4-en-3-one → 26-Carboxycholest-4-en-3-one + H2O + NAD+  (cytosol)

5. MNXR86378
   ATP + 26-Carboxycholest-4-en-3-one + CoA + 3 H+ → ADP + CoA-cholest-4-en-3-one C8 side chain + Phosphate  (cytosol)

6. MNXR87732
   CoA-cholest-4-en-3-one C8 side chain + FAD → CoA-24-ene-cholest-4-en-3-one C8 side chain + FADH2  (cytosol)

7. ECHA191
   CoA-24-ene-cholest-4-en-3-one C8 side chain + H2O ⇌ CoA-24-hydroxy-cholest-4-en-3-one C8 side chain  (cytosol)

8. FADB2
   CoA-24-hydroxy-cholest-4-en-3-one C8 side chain + NAD+ → H+ + NADH + CoA-24-one-cholest-4-en-3-one C8 side chain  (cytosol)

9. MNXR76950
   CoA + CoA-24-one-cholest-4-en-3-one C8 side chain → CoA-cholest-4-en-3-one C5 side chain + Propanoyl-CoA  (cytosol)

10. MNXR87732
   CoA-cholest-4-en-3-one C5 side chain + FAD → CoA-22-ene-cholest-4-en-3-one C5 side chain + FADH2  (cytosol)

11. ECHA192
   CoA-22-ene-cholest-4-en-3-one C5 side chain + H2O ⇌ CoA-22-hydroxy-cholest-4-en-3-one C5 side chain  (cytosol)

12. FADB3
   CoA-22-hydroxy-cholest-4-en-3-one C5 side chain + NAD+ → H+ + NADH + CoA-22-one-cholest-4-en-3-one C5 side chain  (cytosol)

13. MNXR22325
   CoA + CoA-22-one-cholest-4-en-3-one C5 side chain → Acetyl-CoA + CoA-cholest-4-en-3-one C3 side chain  (cytosol)

14. MNXR87738
   CoA-cholest-4-en-3-one C3 side chain + FAD + H+ → CoA-20-ene-cholest-4-en-3-one C5 side chain + FADH2  (cytosol)

15. ECHA193
   CoA-20-ene-cholest-4-en-3-one C5 side chain + H2O ⇌ CoA-20-hydroxy-cholest-4-en-3-one C5 side chain  (cytosol)

16. MNXR76960
   CoA-20-hydroxy-cholest-4-en-3-one C5 side chain → Androst-4-ene-3,17-dione + 4 H+ + Propanoyl-CoA  (cytosol)

17. MNXR85993
   Androst-4-ene-3,17-dione + NAD+ → Androsta-1,4-diene-3,17-dione + H+ + NADH  (cytosol)

18. R09860
   Androsta-1,4-diene-3,17-dione + H+ + NADH + O2 → 9alpha-Hydroxyandrosta-1,4-diene-3,17-dione + H2O + NAD+  (cytosol)

19. MNXR19078
   9alpha-Hydroxyandrosta-1,4-diene-3,17-dione → Secophenol  (cytosol)

20. MNXR75761
   Secophenol + Reduced FMN + O2 → 3,4-Dihydroxy-9,10-secoandrosta-1,3,5(10)-triene-9,17-dione + FMN C17H19N4O9P + H2O  (cytosol)

21. R04597
   3,4-Dihydroxy-9,10-secoandrosta-1,3,5(10)-triene-9,17-dione + O2 → 9,10-disecoandrosta-1(10),2-dien-4-oate  (cytosol)

22. MNXR76953
   9,10-disecoandrosta-1(10),2-dien-4-oate + H2O → (2Z,4Z)-2-Hydroxyhexa-2,4-dienoic acid + 3-[(3aS,4S,7aS)-7a-Methyl-1,5-dioxo-octahydro-1H-inden-4-yl]propanoic acid  (cytosol)

23. R09960
   H2O + (2Z,4Z)-2-Hydroxyhexa-2,4-dienoic acid → 4-Hydroxy-2-oxohexanoic acid + H+  (cytosol)

24. HIPA
   H+ + 3-[(3aS,4S,7aS)-7a-Methyl-1,5-dioxo-octahydro-1H-inden-4-yl]propanoic acid + NADH → 3-[(3aS,4S,7aS)-7a-Methyl-1-hydroxy-5-oxo-octahydro-1H-inden-4-yl]propanoic acid + NAD+  (cytosol)

25. IPDAB
   3-[(3aS,4S,7aS)-7a-Methyl-1-hydroxy-5-oxo-octahydro-1H-inden-4-yl]propanoic acid + ATP + CoA + 3 H+ → 5-hydroxy-3-[(3aS,4S,5R,7aS)-7a-methyl-1,5-dioxo-octahydro-1H-inden-4-yl]propanoyl-CoA + AMP + Diphosphate  (cytosol)

26. MNXR87739
   5-hydroxy-3-[(3aS,4S,5R,7aS)-7a-methyl-1,5-dioxo-octahydro-1H-inden-4-yl]propanoyl-CoA + FAD → FADH2 + (2E)-3-[(3aS,4S,5R,7aS)-5-hydroxy-7a-methyl-1-oxo-octahydro-1H-inden-4-yl]prop-2-enoyl-CoA  (cytosol)

27. MNXR84970
   H2O + (2E)-3-[(3aS,4S,5R,7aS)-5-hydroxy-7a-methyl-1-oxo-octahydro-1H-inden-4-yl]prop-2-enoyl-CoA → 3-[(3aS,4S,5R,7aS)-5-hydroxy-7a-methyl-1-oxo-octahydro-1H-inden-4-yl]-3-hydroxypropanoyl-CoA  (cytosol)

28. MNXR22345
   3-[(3aS,4S,5R,7aS)-5-hydroxy-7a-methyl-1-oxo-octahydro-1H-inden-4-yl]-3-hydroxypropanoyl-CoA + NAD+ → H+ + 3-[(3aS,4S,5R,7aS)-5-hydroxy-7a-methyl-1-oxo-octahydro-1H-inden-4-yl]-3-oxopropanoyl-CoA + NADH  (cytosol)

29. HIAA
   H2O + 3-[(3aS,4S,5R,7aS)-5-hydroxy-7a-methyl-1-oxo-octahydro-1H-inden-4-yl]-3-oxopropanoyl-CoA → Acetyl-CoA + 3-[(3aS,4S,5R,7aS)-5-hydroxy-7a-methyl-1-oxo-octahydro-1H-indene-4-carboxylate  (cytosol)

Subsystem: Cholesterol degradation